ME_matrix_GlcAer_WT (opencobra/cobratoolbox): Reactions with no subsystem (part 390 of 494)
Organism: an organism or community that the file does not name
61636 reactions.

- GTP C10H12N5O14P3 + 2 H2O + tl_term_b0087_1_rib_cplx -> EF-G.GDP + EF-Tu.GDP + RF1_mono_inact + RF3_mono.GDP_inact + Rrf_mono_inact + arg1_tRNA + b0087 [aa] + b0087_mRNA_2 + GDP C10H12N5O11P2 + 3 H+ + 3 Phosphate + rib_70. tl_term_b0087_1_rib2, no gene assigned.
- RF2_mono + RF3_mono.GDP + Rrf_mono + rib_70_elo2_b0087_1_cplx <-> tl_term_b0087_1_rib_cplx2. tl_term_b0087_1_rib_RF2_1, no gene assigned.
- GTP C10H12N5O14P3 + 2 H2O + tl_term_b0087_1_rib_cplx2 -> EF-G.GDP + EF-Tu.GDP + RF2_mono_inact + RF3_mono.GDP_inact + Rrf_mono_inact + arg1_tRNA + b0087 [aa] + b0087_mRNA_2 + GDP C10H12N5O11P2 + 3 H+ + 3 Phosphate + rib_70. tl_term_b0087_1_rib_RF2_2, no gene assigned.
- 21 RF1_mono + 21 RF3_mono.GDP + 21 Rrf_mono + rib_70_elo2_b0087_21_cplx <-> tl_term_b0087_21_rib_cplx. tl_term_b0087_21_rib1, no gene assigned.
- 21 GTP C10H12N5O14P3 + 42 H2O + tl_term_b0087_21_rib_cplx -> 21 EF-G.GDP + 21 EF-Tu.GDP + 21 RF1_mono_inact + 21 RF3_mono.GDP_inact + 21 Rrf_mono_inact + 21 arg1_tRNA + 21 b0087 [aa] + b0087_mRNA_2 + 21 GDP C10H12N5O11P2 + 63 H+ + 63 Phosphate + 21 rib_70. tl_term_b0087_21_rib2, no gene assigned.
- 21 RF2_mono + 21 RF3_mono.GDP + 21 Rrf_mono + rib_70_elo2_b0087_21_cplx <-> tl_term_b0087_21_rib_cplx2. tl_term_b0087_21_rib_RF2_1, no gene assigned.
- 21 GTP C10H12N5O14P3 + 42 H2O + tl_term_b0087_21_rib_cplx2 -> 21 EF-G.GDP + 21 EF-Tu.GDP + 21 RF2_mono_inact + 21 RF3_mono.GDP_inact + 21 Rrf_mono_inact + 21 arg1_tRNA + 21 b0087 [aa] + b0087_mRNA_2 + 21 GDP C10H12N5O11P2 + 63 H+ + 63 Phosphate + 21 rib_70. tl_term_b0087_21_rib_RF2_2, no gene assigned.
- 12 RF1_mono + 12 RF3_mono.GDP + 12 Rrf_mono + rib_70_elo2_b0088_12_cplx <-> tl_term_b0088_12_rib_cplx. tl_term_b0088_12_rib1, no gene assigned.
- 12 GTP C10H12N5O14P3 + 24 H2O + tl_term_b0088_12_rib_cplx -> 12 EF-G.GDP + 12 EF-Tu.GDP + 12 RF1_mono_inact + 12 RF3_mono.GDP_inact + 12 Rrf_mono_inact + 12 b0088 [aa] + b0088_mRNA_2 + 12 GDP C10H12N5O11P2 + 12 gly1_tRNA + 36 H+ + 36 Phosphate + 12 rib_70. tl_term_b0088_12_rib2, no gene assigned.
- b0088_mRNA_2 -> b0088_mRNA_1 + b0088_min_slack + b0088_max_slack. b0088_CONV2, no gene assigned.
- RF1_mono + RF3_mono.GDP + Rrf_mono + rib_70_elo2_b0088_1_cplx <-> tl_term_b0088_1_rib_cplx. tl_term_b0088_1_rib1, no gene assigned.
- GTP C10H12N5O14P3 + 2 H2O + tl_term_b0088_1_rib_cplx -> EF-G.GDP + EF-Tu.GDP + RF1_mono_inact + RF3_mono.GDP_inact + Rrf_mono_inact + b0088 [aa] + b0088_mRNA_2 + GDP C10H12N5O11P2 + gly1_tRNA + 3 H+ + 3 Phosphate + rib_70. tl_term_b0088_1_rib2, no gene assigned.
- 25 RF1_mono + 25 RF3_mono.GDP + 25 Rrf_mono + rib_70_elo2_b0088_25_cplx <-> tl_term_b0088_25_rib_cplx. tl_term_b0088_25_rib1, no gene assigned.
- 25 GTP C10H12N5O14P3 + 50 H2O + tl_term_b0088_25_rib_cplx -> 25 EF-G.GDP + 25 EF-Tu.GDP + 25 RF1_mono_inact + 25 RF3_mono.GDP_inact + 25 Rrf_mono_inact + 25 b0088 [aa] + b0088_mRNA_2 + 25 GDP C10H12N5O11P2 + 25 gly1_tRNA + 75 H+ + 75 Phosphate + 25 rib_70. tl_term_b0088_25_rib2, no gene assigned.
- 12 RF1_mono + 12 RF3_mono.GDP + 12 Rrf_mono + rib_70_elo2_b0089_12_cplx <-> tl_term_b0089_12_rib_cplx. tl_term_b0089_12_rib1, no gene assigned.
- 12 GTP C10H12N5O14P3 + 24 H2O + tl_term_b0089_12_rib_cplx -> 12 EF-G.GDP + 12 EF-Tu.GDP + 12 RF1_mono_inact + 12 RF3_mono.GDP_inact + 12 Rrf_mono_inact + 12 arg1_tRNA + 12 b0089 [aa] + b0089_mRNA_2 + 12 GDP C10H12N5O11P2 + 36 H+ + 36 Phosphate + 12 rib_70. tl_term_b0089_12_rib2, no gene assigned.
- b0089_mRNA_2 -> b0089_mRNA_1 + b0089_min_slack + b0089_max_slack. b0089_CONV2, no gene assigned.
- RF1_mono + RF3_mono.GDP + Rrf_mono + rib_70_elo2_b0089_1_cplx <-> tl_term_b0089_1_rib_cplx. tl_term_b0089_1_rib1, no gene assigned.
- GTP C10H12N5O14P3 + 2 H2O + tl_term_b0089_1_rib_cplx -> EF-G.GDP + EF-Tu.GDP + RF1_mono_inact + RF3_mono.GDP_inact + Rrf_mono_inact + arg1_tRNA + b0089 [aa] + b0089_mRNA_2 + GDP C10H12N5O11P2 + 3 H+ + 3 Phosphate + rib_70. tl_term_b0089_1_rib2, no gene assigned.
- 24 RF1_mono + 24 RF3_mono.GDP + 24 Rrf_mono + rib_70_elo2_b0089_24_cplx <-> tl_term_b0089_24_rib_cplx. tl_term_b0089_24_rib1, no gene assigned.
- 24 GTP C10H12N5O14P3 + 48 H2O + tl_term_b0089_24_rib_cplx -> 24 EF-G.GDP + 24 EF-Tu.GDP + 24 RF1_mono_inact + 24 RF3_mono.GDP_inact + 24 Rrf_mono_inact + 24 arg1_tRNA + 24 b0089 [aa] + b0089_mRNA_2 + 24 GDP C10H12N5O11P2 + 72 H+ + 72 Phosphate + 24 rib_70. tl_term_b0089_24_rib2, no gene assigned.
- 10 RF1_mono + 10 RF3_mono.GDP + 10 Rrf_mono + rib_70_elo2_b0090_10_cplx <-> tl_term_b0090_10_rib_cplx. tl_term_b0090_10_rib1, no gene assigned.
- 10 GTP C10H12N5O14P3 + 20 H2O + tl_term_b0090_10_rib_cplx -> 10 EF-G.GDP + 10 EF-Tu.GDP + 10 RF1_mono_inact + 10 RF3_mono.GDP_inact + 10 Rrf_mono_inact + 10 ala1_tRNA + 10 b0090 [aa] + b0090_mRNA_2 + 10 GDP C10H12N5O11P2 + 30 H+ + 30 Phosphate + 10 rib_70. tl_term_b0090_10_rib2, no gene assigned.
- b0090_mRNA_2 -> b0090_mRNA_1 + b0090_min_slack + b0090_max_slack. b0090_CONV2, no gene assigned.
- 10 RF2_mono + 10 RF3_mono.GDP + 10 Rrf_mono + rib_70_elo2_b0090_10_cplx <-> tl_term_b0090_10_rib_cplx2. tl_term_b0090_10_rib_RF2_1, no gene assigned.
- 10 GTP C10H12N5O14P3 + 20 H2O + tl_term_b0090_10_rib_cplx2 -> 10 EF-G.GDP + 10 EF-Tu.GDP + 10 RF2_mono_inact + 10 RF3_mono.GDP_inact + 10 Rrf_mono_inact + 10 ala1_tRNA + 10 b0090 [aa] + b0090_mRNA_2 + 10 GDP C10H12N5O11P2 + 30 H+ + 30 Phosphate + 10 rib_70. tl_term_b0090_10_rib_RF2_2, no gene assigned.
- RF1_mono + RF3_mono.GDP + Rrf_mono + rib_70_elo2_b0090_1_cplx <-> tl_term_b0090_1_rib_cplx. tl_term_b0090_1_rib1, no gene assigned.
- GTP C10H12N5O14P3 + 2 H2O + tl_term_b0090_1_rib_cplx -> EF-G.GDP + EF-Tu.GDP + RF1_mono_inact + RF3_mono.GDP_inact + Rrf_mono_inact + ala1_tRNA + b0090 [aa] + b0090_mRNA_2 + GDP C10H12N5O11P2 + 3 H+ + 3 Phosphate + rib_70. tl_term_b0090_1_rib2, no gene assigned.
- RF2_mono + RF3_mono.GDP + Rrf_mono + rib_70_elo2_b0090_1_cplx <-> tl_term_b0090_1_rib_cplx2. tl_term_b0090_1_rib_RF2_1, no gene assigned.
- GTP C10H12N5O14P3 + 2 H2O + tl_term_b0090_1_rib_cplx2 -> EF-G.GDP + EF-Tu.GDP + RF2_mono_inact + RF3_mono.GDP_inact + Rrf_mono_inact + ala1_tRNA + b0090 [aa] + b0090_mRNA_2 + GDP C10H12N5O11P2 + 3 H+ + 3 Phosphate + rib_70. tl_term_b0090_1_rib_RF2_2, no gene assigned.
- 20 RF1_mono + 20 RF3_mono.GDP + 20 Rrf_mono + rib_70_elo2_b0090_20_cplx <-> tl_term_b0090_20_rib_cplx. tl_term_b0090_20_rib1, no gene assigned.
- 20 GTP C10H12N5O14P3 + 40 H2O + tl_term_b0090_20_rib_cplx -> 20 EF-G.GDP + 20 EF-Tu.GDP + 20 RF1_mono_inact + 20 RF3_mono.GDP_inact + 20 Rrf_mono_inact + 20 ala1_tRNA + 20 b0090 [aa] + b0090_mRNA_2 + 20 GDP C10H12N5O11P2 + 60 H+ + 60 Phosphate + 20 rib_70. tl_term_b0090_20_rib2, no gene assigned.
- 20 RF2_mono + 20 RF3_mono.GDP + 20 Rrf_mono + rib_70_elo2_b0090_20_cplx <-> tl_term_b0090_20_rib_cplx2. tl_term_b0090_20_rib_RF2_1, no gene assigned.
- 20 GTP C10H12N5O14P3 + 40 H2O + tl_term_b0090_20_rib_cplx2 -> 20 EF-G.GDP + 20 EF-Tu.GDP + 20 RF2_mono_inact + 20 RF3_mono.GDP_inact + 20 Rrf_mono_inact + 20 ala1_tRNA + 20 b0090 [aa] + b0090_mRNA_2 + 20 GDP C10H12N5O11P2 + 60 H+ + 60 Phosphate + 20 rib_70. tl_term_b0090_20_rib_RF2_2, no gene assigned.
- 14 RF1_mono + 14 RF3_mono.GDP + 14 Rrf_mono + rib_70_elo2_b0091_14_cplx <-> tl_term_b0091_14_rib_cplx. tl_term_b0091_14_rib1, no gene assigned.
- 14 GTP C10H12N5O14P3 + 28 H2O + tl_term_b0091_14_rib_cplx -> 14 EF-G.GDP + 14 EF-Tu.GDP + 14 RF1_mono_inact + 14 RF3_mono.GDP_inact + 14 Rrf_mono_inact + 14 asp1_tRNA + 14 b0091 [aa] + b0091_mRNA_2 + 14 GDP C10H12N5O11P2 + 42 H+ + 42 Phosphate + 14 rib_70. tl_term_b0091_14_rib2, no gene assigned.
- b0091_mRNA_2 -> b0091_mRNA_1 + b0091_min_slack + b0091_max_slack. b0091_CONV2, no gene assigned.
- RF1_mono + RF3_mono.GDP + Rrf_mono + rib_70_elo2_b0091_1_cplx <-> tl_term_b0091_1_rib_cplx. tl_term_b0091_1_rib1, no gene assigned.
- GTP C10H12N5O14P3 + 2 H2O + tl_term_b0091_1_rib_cplx -> EF-G.GDP + EF-Tu.GDP + RF1_mono_inact + RF3_mono.GDP_inact + Rrf_mono_inact + asp1_tRNA + b0091 [aa] + b0091_mRNA_2 + GDP C10H12N5O11P2 + 3 H+ + 3 Phosphate + rib_70. tl_term_b0091_1_rib2, no gene assigned.
- 28 RF1_mono + 28 RF3_mono.GDP + 28 Rrf_mono + rib_70_elo2_b0091_28_cplx <-> tl_term_b0091_28_rib_cplx. tl_term_b0091_28_rib1, no gene assigned.
- 28 GTP C10H12N5O14P3 + 56 H2O + tl_term_b0091_28_rib_cplx -> 28 EF-G.GDP + 28 EF-Tu.GDP + 28 RF1_mono_inact + 28 RF3_mono.GDP_inact + 28 Rrf_mono_inact + 28 asp1_tRNA + 28 b0091 [aa] + b0091_mRNA_2 + 28 GDP C10H12N5O11P2 + 84 H+ + 84 Phosphate + 28 rib_70. tl_term_b0091_28_rib2, no gene assigned.
- 18 RF1_mono + 18 RF3_mono.GDP + 18 Rrf_mono + rib_70_elo2_b0092_18_cplx <-> tl_term_b0092_18_rib_cplx. tl_term_b0092_18_rib1, no gene assigned.
- 18 GTP C10H12N5O14P3 + 36 H2O + tl_term_b0092_18_rib_cplx -> 18 EF-G.GDP + 18 EF-Tu.GDP + 18 RF1_mono_inact + 18 RF3_mono.GDP_inact + 18 Rrf_mono_inact + 18 asp1_tRNA + 18 b0092 [aa] + b0092_mRNA_2 + 18 GDP C10H12N5O11P2 + 54 H+ + 54 Phosphate + 18 rib_70. tl_term_b0092_18_rib2, no gene assigned.
- b0092_mRNA_2 -> b0092_mRNA_1 + b0092_min_slack + b0092_max_slack. b0092_CONV2, no gene assigned.
- 18 RF2_mono + 18 RF3_mono.GDP + 18 Rrf_mono + rib_70_elo2_b0092_18_cplx <-> tl_term_b0092_18_rib_cplx2. tl_term_b0092_18_rib_RF2_1, no gene assigned.
- 18 GTP C10H12N5O14P3 + 36 H2O + tl_term_b0092_18_rib_cplx2 -> 18 EF-G.GDP + 18 EF-Tu.GDP + 18 RF2_mono_inact + 18 RF3_mono.GDP_inact + 18 Rrf_mono_inact + 18 asp1_tRNA + 18 b0092 [aa] + b0092_mRNA_2 + 18 GDP C10H12N5O11P2 + 54 H+ + 54 Phosphate + 18 rib_70. tl_term_b0092_18_rib_RF2_2, no gene assigned.
- RF1_mono + RF3_mono.GDP + Rrf_mono + rib_70_elo2_b0092_1_cplx <-> tl_term_b0092_1_rib_cplx. tl_term_b0092_1_rib1, no gene assigned.
- GTP C10H12N5O14P3 + 2 H2O + tl_term_b0092_1_rib_cplx -> EF-G.GDP + EF-Tu.GDP + RF1_mono_inact + RF3_mono.GDP_inact + Rrf_mono_inact + asp1_tRNA + b0092 [aa] + b0092_mRNA_2 + GDP C10H12N5O11P2 + 3 H+ + 3 Phosphate + rib_70. tl_term_b0092_1_rib2, no gene assigned.
- RF2_mono + RF3_mono.GDP + Rrf_mono + rib_70_elo2_b0092_1_cplx <-> tl_term_b0092_1_rib_cplx2. tl_term_b0092_1_rib_RF2_1, no gene assigned.
- GTP C10H12N5O14P3 + 2 H2O + tl_term_b0092_1_rib_cplx2 -> EF-G.GDP + EF-Tu.GDP + RF2_mono_inact + RF3_mono.GDP_inact + Rrf_mono_inact + asp1_tRNA + b0092 [aa] + b0092_mRNA_2 + GDP C10H12N5O11P2 + 3 H+ + 3 Phosphate + rib_70. tl_term_b0092_1_rib_RF2_2, no gene assigned.
- 9 RF1_mono + 9 RF3_mono.GDP + 9 Rrf_mono + rib_70_elo2_b0092_9_cplx <-> tl_term_b0092_9_rib_cplx. tl_term_b0092_9_rib1, no gene assigned.
- 9 GTP C10H12N5O14P3 + 18 H2O + tl_term_b0092_9_rib_cplx -> 9 EF-G.GDP + 9 EF-Tu.GDP + 9 RF1_mono_inact + 9 RF3_mono.GDP_inact + 9 Rrf_mono_inact + 9 asp1_tRNA + 9 b0092 [aa] + b0092_mRNA_2 + 9 GDP C10H12N5O11P2 + 27 H+ + 27 Phosphate + 9 rib_70. tl_term_b0092_9_rib2, no gene assigned.
- 9 RF2_mono + 9 RF3_mono.GDP + 9 Rrf_mono + rib_70_elo2_b0092_9_cplx <-> tl_term_b0092_9_rib_cplx2. tl_term_b0092_9_rib_RF2_1, no gene assigned.
- 9 GTP C10H12N5O14P3 + 18 H2O + tl_term_b0092_9_rib_cplx2 -> 9 EF-G.GDP + 9 EF-Tu.GDP + 9 RF2_mono_inact + 9 RF3_mono.GDP_inact + 9 Rrf_mono_inact + 9 asp1_tRNA + 9 b0092 [aa] + b0092_mRNA_2 + 9 GDP C10H12N5O11P2 + 27 H+ + 27 Phosphate + 9 rib_70. tl_term_b0092_9_rib_RF2_2, no gene assigned.
- 16 RF1_mono + 16 RF3_mono.GDP + 16 Rrf_mono + rib_70_elo2_b0093_16_cplx <-> tl_term_b0093_16_rib_cplx. tl_term_b0093_16_rib1, no gene assigned.
- 16 GTP C10H12N5O14P3 + 32 H2O + tl_term_b0093_16_rib_cplx -> 16 EF-G.GDP + 16 EF-Tu.GDP + 16 RF1_mono_inact + 16 RF3_mono.GDP_inact + 16 Rrf_mono_inact + 16 b0093 [aa] + b0093_mRNA_2 + 16 GDP C10H12N5O11P2 + 16 gln2_tRNA + 48 H+ + 48 Phosphate + 16 rib_70. tl_term_b0093_16_rib2, no gene assigned.
- b0093_mRNA_2 -> b0093_mRNA_1 + b0093_min_slack + b0093_max_slack. b0093_CONV2, no gene assigned.
- RF1_mono + RF3_mono.GDP + Rrf_mono + rib_70_elo2_b0093_1_cplx <-> tl_term_b0093_1_rib_cplx. tl_term_b0093_1_rib1, no gene assigned.
- GTP C10H12N5O14P3 + 2 H2O + tl_term_b0093_1_rib_cplx -> EF-G.GDP + EF-Tu.GDP + RF1_mono_inact + RF3_mono.GDP_inact + Rrf_mono_inact + b0093 [aa] + b0093_mRNA_2 + GDP C10H12N5O11P2 + gln2_tRNA + 3 H+ + 3 Phosphate + rib_70. tl_term_b0093_1_rib2, no gene assigned.
- 8 RF1_mono + 8 RF3_mono.GDP + 8 Rrf_mono + rib_70_elo2_b0093_8_cplx <-> tl_term_b0093_8_rib_cplx. tl_term_b0093_8_rib1, no gene assigned.
- 8 GTP C10H12N5O14P3 + 16 H2O + tl_term_b0093_8_rib_cplx -> 8 EF-G.GDP + 8 EF-Tu.GDP + 8 RF1_mono_inact + 8 RF3_mono.GDP_inact + 8 Rrf_mono_inact + 8 b0093 [aa] + b0093_mRNA_2 + 8 GDP C10H12N5O11P2 + 8 gln2_tRNA + 24 H+ + 24 Phosphate + 8 rib_70. tl_term_b0093_8_rib2, no gene assigned.
- 12 RF1_mono + 12 RF3_mono.GDP + 12 Rrf_mono + rib_70_elo2_b0094_12_cplx <-> tl_term_b0094_12_rib_cplx. tl_term_b0094_12_rib1, no gene assigned.
- 12 GTP C10H12N5O14P3 + 24 H2O + tl_term_b0094_12_rib_cplx -> 12 EF-G.GDP + 12 EF-Tu.GDP + 12 RF1_mono_inact + 12 RF3_mono.GDP_inact + 12 Rrf_mono_inact + 12 b0094 [aa] + b0094_mRNA_2 + 12 GDP C10H12N5O11P2 + 36 H+ + 12 phe1_tRNA + 36 Phosphate + 12 rib_70. tl_term_b0094_12_rib2, no gene assigned.
- b0094_mRNA_2 -> b0094_mRNA_1 + b0094_min_slack + b0094_max_slack. b0094_CONV2, no gene assigned.
- 12 RF2_mono + 12 RF3_mono.GDP + 12 Rrf_mono + rib_70_elo2_b0094_12_cplx <-> tl_term_b0094_12_rib_cplx2. tl_term_b0094_12_rib_RF2_1, no gene assigned.
- 12 GTP C10H12N5O14P3 + 24 H2O + tl_term_b0094_12_rib_cplx2 -> 12 EF-G.GDP + 12 EF-Tu.GDP + 12 RF2_mono_inact + 12 RF3_mono.GDP_inact + 12 Rrf_mono_inact + 12 b0094 [aa] + b0094_mRNA_2 + 12 GDP C10H12N5O11P2 + 36 H+ + 12 phe1_tRNA + 36 Phosphate + 12 rib_70. tl_term_b0094_12_rib_RF2_2, no gene assigned.
- RF1_mono + RF3_mono.GDP + Rrf_mono + rib_70_elo2_b0094_1_cplx <-> tl_term_b0094_1_rib_cplx. tl_term_b0094_1_rib1, no gene assigned.
- GTP C10H12N5O14P3 + 2 H2O + tl_term_b0094_1_rib_cplx -> EF-G.GDP + EF-Tu.GDP + RF1_mono_inact + RF3_mono.GDP_inact + Rrf_mono_inact + b0094 [aa] + b0094_mRNA_2 + GDP C10H12N5O11P2 + 3 H+ + phe1_tRNA + 3 Phosphate + rib_70. tl_term_b0094_1_rib2, no gene assigned.
- RF2_mono + RF3_mono.GDP + Rrf_mono + rib_70_elo2_b0094_1_cplx <-> tl_term_b0094_1_rib_cplx2. tl_term_b0094_1_rib_RF2_1, no gene assigned.
- GTP C10H12N5O14P3 + 2 H2O + tl_term_b0094_1_rib_cplx2 -> EF-G.GDP + EF-Tu.GDP + RF2_mono_inact + RF3_mono.GDP_inact + Rrf_mono_inact + b0094 [aa] + b0094_mRNA_2 + GDP C10H12N5O11P2 + 3 H+ + phe1_tRNA + 3 Phosphate + rib_70. tl_term_b0094_1_rib_RF2_2, no gene assigned.
- 24 RF1_mono + 24 RF3_mono.GDP + 24 Rrf_mono + rib_70_elo2_b0094_24_cplx <-> tl_term_b0094_24_rib_cplx. tl_term_b0094_24_rib1, no gene assigned.
- 24 GTP C10H12N5O14P3 + 48 H2O + tl_term_b0094_24_rib_cplx -> 24 EF-G.GDP + 24 EF-Tu.GDP + 24 RF1_mono_inact + 24 RF3_mono.GDP_inact + 24 Rrf_mono_inact + 24 b0094 [aa] + b0094_mRNA_2 + 24 GDP C10H12N5O11P2 + 72 H+ + 24 phe1_tRNA + 72 Phosphate + 24 rib_70. tl_term_b0094_24_rib2, no gene assigned.
- 24 RF2_mono + 24 RF3_mono.GDP + 24 Rrf_mono + rib_70_elo2_b0094_24_cplx <-> tl_term_b0094_24_rib_cplx2. tl_term_b0094_24_rib_RF2_1, no gene assigned.
- 24 GTP C10H12N5O14P3 + 48 H2O + tl_term_b0094_24_rib_cplx2 -> 24 EF-G.GDP + 24 EF-Tu.GDP + 24 RF2_mono_inact + 24 RF3_mono.GDP_inact + 24 Rrf_mono_inact + 24 b0094 [aa] + b0094_mRNA_2 + 24 GDP C10H12N5O11P2 + 72 H+ + 24 phe1_tRNA + 72 Phosphate + 24 rib_70. tl_term_b0094_24_rib_RF2_2, no gene assigned.
- 11 RF1_mono + 11 RF3_mono.GDP + 11 Rrf_mono + rib_70_elo2_b0095_11_cplx <-> tl_term_b0095_11_rib_cplx. tl_term_b0095_11_rib1, no gene assigned.
- 11 GTP C10H12N5O14P3 + 22 H2O + tl_term_b0095_11_rib_cplx -> 11 EF-G.GDP + 11 EF-Tu.GDP + 11 RF1_mono_inact + 11 RF3_mono.GDP_inact + 11 Rrf_mono_inact + 11 asp1_tRNA + 11 b0095 [aa] + b0095_mRNA_2 + 11 GDP C10H12N5O11P2 + 33 H+ + 33 Phosphate + 11 rib_70. tl_term_b0095_11_rib2, no gene assigned.
- b0095_mRNA_2 -> b0095_mRNA_1 + b0095_min_slack + b0095_max_slack. b0095_CONV2, no gene assigned.
- 11 RF2_mono + 11 RF3_mono.GDP + 11 Rrf_mono + rib_70_elo2_b0095_11_cplx <-> tl_term_b0095_11_rib_cplx2. tl_term_b0095_11_rib_RF2_1, no gene assigned.
- 11 GTP C10H12N5O14P3 + 22 H2O + tl_term_b0095_11_rib_cplx2 -> 11 EF-G.GDP + 11 EF-Tu.GDP + 11 RF2_mono_inact + 11 RF3_mono.GDP_inact + 11 Rrf_mono_inact + 11 asp1_tRNA + 11 b0095 [aa] + b0095_mRNA_2 + 11 GDP C10H12N5O11P2 + 33 H+ + 33 Phosphate + 11 rib_70. tl_term_b0095_11_rib_RF2_2, no gene assigned.
- RF1_mono + RF3_mono.GDP + Rrf_mono + rib_70_elo2_b0095_1_cplx <-> tl_term_b0095_1_rib_cplx. tl_term_b0095_1_rib1, no gene assigned.
- GTP C10H12N5O14P3 + 2 H2O + tl_term_b0095_1_rib_cplx -> EF-G.GDP + EF-Tu.GDP + RF1_mono_inact + RF3_mono.GDP_inact + Rrf_mono_inact + asp1_tRNA + b0095 [aa] + b0095_mRNA_2 + GDP C10H12N5O11P2 + 3 H+ + 3 Phosphate + rib_70. tl_term_b0095_1_rib2, no gene assigned.
- RF2_mono + RF3_mono.GDP + Rrf_mono + rib_70_elo2_b0095_1_cplx <-> tl_term_b0095_1_rib_cplx2. tl_term_b0095_1_rib_RF2_1, no gene assigned.
- GTP C10H12N5O14P3 + 2 H2O + tl_term_b0095_1_rib_cplx2 -> EF-G.GDP + EF-Tu.GDP + RF2_mono_inact + RF3_mono.GDP_inact + Rrf_mono_inact + asp1_tRNA + b0095 [aa] + b0095_mRNA_2 + GDP C10H12N5O11P2 + 3 H+ + 3 Phosphate + rib_70. tl_term_b0095_1_rib_RF2_2, no gene assigned.
- 22 RF1_mono + 22 RF3_mono.GDP + 22 Rrf_mono + rib_70_elo2_b0095_22_cplx <-> tl_term_b0095_22_rib_cplx. tl_term_b0095_22_rib1, no gene assigned.
- 22 GTP C10H12N5O14P3 + 44 H2O + tl_term_b0095_22_rib_cplx -> 22 EF-G.GDP + 22 EF-Tu.GDP + 22 RF1_mono_inact + 22 RF3_mono.GDP_inact + 22 Rrf_mono_inact + 22 asp1_tRNA + 22 b0095 [aa] + b0095_mRNA_2 + 22 GDP C10H12N5O11P2 + 66 H+ + 66 Phosphate + 22 rib_70. tl_term_b0095_22_rib2, no gene assigned.
- 22 RF2_mono + 22 RF3_mono.GDP + 22 Rrf_mono + rib_70_elo2_b0095_22_cplx <-> tl_term_b0095_22_rib_cplx2. tl_term_b0095_22_rib_RF2_1, no gene assigned.
- 22 GTP C10H12N5O14P3 + 44 H2O + tl_term_b0095_22_rib_cplx2 -> 22 EF-G.GDP + 22 EF-Tu.GDP + 22 RF2_mono_inact + 22 RF3_mono.GDP_inact + 22 Rrf_mono_inact + 22 asp1_tRNA + 22 b0095 [aa] + b0095_mRNA_2 + 22 GDP C10H12N5O11P2 + 66 H+ + 66 Phosphate + 22 rib_70. tl_term_b0095_22_rib_RF2_2, no gene assigned.
- 17 RF1_mono + 17 RF3_mono.GDP + 17 Rrf_mono + rib_70_elo2_b0096_17_cplx <-> tl_term_b0096_17_rib_cplx. tl_term_b0096_17_rib1, no gene assigned.
- 17 GTP C10H12N5O14P3 + 34 H2O + tl_term_b0096_17_rib_cplx -> 17 EF-G.GDP + 17 EF-Tu.GDP + 17 RF1_mono_inact + 17 RF3_mono.GDP_inact + 17 Rrf_mono_inact + 17 ala1_tRNA + 17 b0096 [aa] + b0096_mRNA_2 + 17 GDP C10H12N5O11P2 + 51 H+ + 51 Phosphate + 17 rib_70. tl_term_b0096_17_rib2, no gene assigned.
- b0096_mRNA_2 -> b0096_mRNA_1 + b0096_min_slack + b0096_max_slack. b0096_CONV2, no gene assigned.
- 17 RF2_mono + 17 RF3_mono.GDP + 17 Rrf_mono + rib_70_elo2_b0096_17_cplx <-> tl_term_b0096_17_rib_cplx2. tl_term_b0096_17_rib_RF2_1, no gene assigned.
- 17 GTP C10H12N5O14P3 + 34 H2O + tl_term_b0096_17_rib_cplx2 -> 17 EF-G.GDP + 17 EF-Tu.GDP + 17 RF2_mono_inact + 17 RF3_mono.GDP_inact + 17 Rrf_mono_inact + 17 ala1_tRNA + 17 b0096 [aa] + b0096_mRNA_2 + 17 GDP C10H12N5O11P2 + 51 H+ + 51 Phosphate + 17 rib_70. tl_term_b0096_17_rib_RF2_2, no gene assigned.
- RF1_mono + RF3_mono.GDP + Rrf_mono + rib_70_elo2_b0096_1_cplx <-> tl_term_b0096_1_rib_cplx. tl_term_b0096_1_rib1, no gene assigned.
- GTP C10H12N5O14P3 + 2 H2O + tl_term_b0096_1_rib_cplx -> EF-G.GDP + EF-Tu.GDP + RF1_mono_inact + RF3_mono.GDP_inact + Rrf_mono_inact + ala1_tRNA + b0096 [aa] + b0096_mRNA_2 + GDP C10H12N5O11P2 + 3 H+ + 3 Phosphate + rib_70. tl_term_b0096_1_rib2, no gene assigned.
- RF2_mono + RF3_mono.GDP + Rrf_mono + rib_70_elo2_b0096_1_cplx <-> tl_term_b0096_1_rib_cplx2. tl_term_b0096_1_rib_RF2_1, no gene assigned.
- GTP C10H12N5O14P3 + 2 H2O + tl_term_b0096_1_rib_cplx2 -> EF-G.GDP + EF-Tu.GDP + RF2_mono_inact + RF3_mono.GDP_inact + Rrf_mono_inact + ala1_tRNA + b0096 [aa] + b0096_mRNA_2 + GDP C10H12N5O11P2 + 3 H+ + 3 Phosphate + rib_70. tl_term_b0096_1_rib_RF2_2, no gene assigned.
- 8 RF1_mono + 8 RF3_mono.GDP + 8 Rrf_mono + rib_70_elo2_b0096_8_cplx <-> tl_term_b0096_8_rib_cplx. tl_term_b0096_8_rib1, no gene assigned.
- 8 GTP C10H12N5O14P3 + 16 H2O + tl_term_b0096_8_rib_cplx -> 8 EF-G.GDP + 8 EF-Tu.GDP + 8 RF1_mono_inact + 8 RF3_mono.GDP_inact + 8 Rrf_mono_inact + 8 ala1_tRNA + 8 b0096 [aa] + b0096_mRNA_2 + 8 GDP C10H12N5O11P2 + 24 H+ + 24 Phosphate + 8 rib_70. tl_term_b0096_8_rib2, no gene assigned.
- 8 RF2_mono + 8 RF3_mono.GDP + 8 Rrf_mono + rib_70_elo2_b0096_8_cplx <-> tl_term_b0096_8_rib_cplx2. tl_term_b0096_8_rib_RF2_1, no gene assigned.
- 8 GTP C10H12N5O14P3 + 16 H2O + tl_term_b0096_8_rib_cplx2 -> 8 EF-G.GDP + 8 EF-Tu.GDP + 8 RF2_mono_inact + 8 RF3_mono.GDP_inact + 8 Rrf_mono_inact + 8 ala1_tRNA + 8 b0096 [aa] + b0096_mRNA_2 + 8 GDP C10H12N5O11P2 + 24 H+ + 24 Phosphate + 8 rib_70. tl_term_b0096_8_rib_RF2_2, no gene assigned.
- 10 RF1_mono + 10 RF3_mono.GDP + 10 Rrf_mono + rib_70_elo2_b0097_10_cplx <-> tl_term_b0097_10_rib_cplx. tl_term_b0097_10_rib1, no gene assigned.
- 10 GTP C10H12N5O14P3 + 20 H2O + tl_term_b0097_10_rib_cplx -> 10 EF-G.GDP + 10 EF-Tu.GDP + 10 RF1_mono_inact + 10 RF3_mono.GDP_inact + 10 Rrf_mono_inact + 10 b0097 [aa] + b0097_mRNA_2 + 10 GDP C10H12N5O11P2 + 30 H+ + 30 Phosphate + 10 rib_70 + 10 thr1_tRNA. tl_term_b0097_10_rib2, no gene assigned.
- b0097_mRNA_2 -> b0097_mRNA_1 + b0097_min_slack + b0097_max_slack. b0097_CONV2, no gene assigned.
- 10 RF2_mono + 10 RF3_mono.GDP + 10 Rrf_mono + rib_70_elo2_b0097_10_cplx <-> tl_term_b0097_10_rib_cplx2. tl_term_b0097_10_rib_RF2_1, no gene assigned.
- 10 GTP C10H12N5O14P3 + 20 H2O + tl_term_b0097_10_rib_cplx2 -> 10 EF-G.GDP + 10 EF-Tu.GDP + 10 RF2_mono_inact + 10 RF3_mono.GDP_inact + 10 Rrf_mono_inact + 10 b0097 [aa] + b0097_mRNA_2 + 10 GDP C10H12N5O11P2 + 30 H+ + 30 Phosphate + 10 rib_70 + 10 thr1_tRNA. tl_term_b0097_10_rib_RF2_2, no gene assigned.
- RF1_mono + RF3_mono.GDP + Rrf_mono + rib_70_elo2_b0097_1_cplx <-> tl_term_b0097_1_rib_cplx. tl_term_b0097_1_rib1, no gene assigned.
- GTP C10H12N5O14P3 + 2 H2O + tl_term_b0097_1_rib_cplx -> EF-G.GDP + EF-Tu.GDP + RF1_mono_inact + RF3_mono.GDP_inact + Rrf_mono_inact + b0097 [aa] + b0097_mRNA_2 + GDP C10H12N5O11P2 + 3 H+ + 3 Phosphate + rib_70 + thr1_tRNA. tl_term_b0097_1_rib2, no gene assigned.
- RF2_mono + RF3_mono.GDP + Rrf_mono + rib_70_elo2_b0097_1_cplx <-> tl_term_b0097_1_rib_cplx2. tl_term_b0097_1_rib_RF2_1, no gene assigned.
- GTP C10H12N5O14P3 + 2 H2O + tl_term_b0097_1_rib_cplx2 -> EF-G.GDP + EF-Tu.GDP + RF2_mono_inact + RF3_mono.GDP_inact + Rrf_mono_inact + b0097 [aa] + b0097_mRNA_2 + GDP C10H12N5O11P2 + 3 H+ + 3 Phosphate + rib_70 + thr1_tRNA. tl_term_b0097_1_rib_RF2_2, no gene assigned.
- 5 RF1_mono + 5 RF3_mono.GDP + 5 Rrf_mono + rib_70_elo2_b0097_5_cplx <-> tl_term_b0097_5_rib_cplx. tl_term_b0097_5_rib1, no gene assigned.
- 5 GTP C10H12N5O14P3 + 10 H2O + tl_term_b0097_5_rib_cplx -> 5 EF-G.GDP + 5 EF-Tu.GDP + 5 RF1_mono_inact + 5 RF3_mono.GDP_inact + 5 Rrf_mono_inact + 5 b0097 [aa] + b0097_mRNA_2 + 5 GDP C10H12N5O11P2 + 15 H+ + 15 Phosphate + 5 rib_70 + 5 thr1_tRNA. tl_term_b0097_5_rib2, no gene assigned.
- 5 RF2_mono + 5 RF3_mono.GDP + 5 Rrf_mono + rib_70_elo2_b0097_5_cplx <-> tl_term_b0097_5_rib_cplx2. tl_term_b0097_5_rib_RF2_1, no gene assigned.
- 5 GTP C10H12N5O14P3 + 10 H2O + tl_term_b0097_5_rib_cplx2 -> 5 EF-G.GDP + 5 EF-Tu.GDP + 5 RF2_mono_inact + 5 RF3_mono.GDP_inact + 5 Rrf_mono_inact + 5 b0097 [aa] + b0097_mRNA_2 + 5 GDP C10H12N5O11P2 + 15 H+ + 15 Phosphate + 5 rib_70 + 5 thr1_tRNA. tl_term_b0097_5_rib_RF2_2, no gene assigned.
- RF1_mono + RF3_mono.GDP + Rrf_mono + rib_70_elo2_b0098_1_cplx <-> tl_term_b0098_1_rib_cplx. tl_term_b0098_1_rib1, no gene assigned.
- GTP C10H12N5O14P3 + 2 H2O + tl_term_b0098_1_rib_cplx -> EF-G.GDP + EF-Tu.GDP + RF1_mono_inact + RF3_mono.GDP_inact + Rrf_mono_inact + b0098 [aa] + b0098_mRNA_2 + GDP C10H12N5O11P2 + gln2_tRNA + 3 H+ + 3 Phosphate + rib_70. tl_term_b0098_1_rib2, no gene assigned.
- b0098_mRNA_2 -> b0098_mRNA_1 + b0098_min_slack + b0098_max_slack. b0098_CONV2, no gene assigned.
- RF2_mono + RF3_mono.GDP + Rrf_mono + rib_70_elo2_b0098_1_cplx <-> tl_term_b0098_1_rib_cplx2. tl_term_b0098_1_rib_RF2_1, no gene assigned.
- GTP C10H12N5O14P3 + 2 H2O + tl_term_b0098_1_rib_cplx2 -> EF-G.GDP + EF-Tu.GDP + RF2_mono_inact + RF3_mono.GDP_inact + Rrf_mono_inact + b0098 [aa] + b0098_mRNA_2 + GDP C10H12N5O11P2 + gln2_tRNA + 3 H+ + 3 Phosphate + rib_70. tl_term_b0098_1_rib_RF2_2, no gene assigned.
- 26 RF1_mono + 26 RF3_mono.GDP + 26 Rrf_mono + rib_70_elo2_b0098_26_cplx <-> tl_term_b0098_26_rib_cplx. tl_term_b0098_26_rib1, no gene assigned.
- 26 GTP C10H12N5O14P3 + 52 H2O + tl_term_b0098_26_rib_cplx -> 26 EF-G.GDP + 26 EF-Tu.GDP + 26 RF1_mono_inact + 26 RF3_mono.GDP_inact + 26 Rrf_mono_inact + 26 b0098 [aa] + b0098_mRNA_2 + 26 GDP C10H12N5O11P2 + 26 gln2_tRNA + 78 H+ + 78 Phosphate + 26 rib_70. tl_term_b0098_26_rib2, no gene assigned.
- 26 RF2_mono + 26 RF3_mono.GDP + 26 Rrf_mono + rib_70_elo2_b0098_26_cplx <-> tl_term_b0098_26_rib_cplx2. tl_term_b0098_26_rib_RF2_1, no gene assigned.
- 26 GTP C10H12N5O14P3 + 52 H2O + tl_term_b0098_26_rib_cplx2 -> 26 EF-G.GDP + 26 EF-Tu.GDP + 26 RF2_mono_inact + 26 RF3_mono.GDP_inact + 26 Rrf_mono_inact + 26 b0098 [aa] + b0098_mRNA_2 + 26 GDP C10H12N5O11P2 + 26 gln2_tRNA + 78 H+ + 78 Phosphate + 26 rib_70. tl_term_b0098_26_rib_RF2_2, no gene assigned.
- 53 RF1_mono + 53 RF3_mono.GDP + 53 Rrf_mono + rib_70_elo2_b0098_53_cplx <-> tl_term_b0098_53_rib_cplx. tl_term_b0098_53_rib1, no gene assigned.
- 53 GTP C10H12N5O14P3 + 106 H2O + tl_term_b0098_53_rib_cplx -> 53 EF-G.GDP + 53 EF-Tu.GDP + 53 RF1_mono_inact + 53 RF3_mono.GDP_inact + 53 Rrf_mono_inact + 53 b0098 [aa] + b0098_mRNA_2 + 53 GDP C10H12N5O11P2 + 53 gln2_tRNA + 159 H+ + 159 Phosphate + 53 rib_70. tl_term_b0098_53_rib2, no gene assigned.
- 53 RF2_mono + 53 RF3_mono.GDP + 53 Rrf_mono + rib_70_elo2_b0098_53_cplx <-> tl_term_b0098_53_rib_cplx2. tl_term_b0098_53_rib_RF2_1, no gene assigned.
- 53 GTP C10H12N5O14P3 + 106 H2O + tl_term_b0098_53_rib_cplx2 -> 53 EF-G.GDP + 53 EF-Tu.GDP + 53 RF2_mono_inact + 53 RF3_mono.GDP_inact + 53 Rrf_mono_inact + 53 b0098 [aa] + b0098_mRNA_2 + 53 GDP C10H12N5O11P2 + 53 gln2_tRNA + 159 H+ + 159 Phosphate + 53 rib_70. tl_term_b0098_53_rib_RF2_2, no gene assigned.
- RF2_mono + RF3_mono.GDP + Rrf_mono + rib_70_elo2_b0099_1_cplx <-> tl_term_b0099_1_rib_cplx. tl_term_b0099_1_rib1, no gene assigned.
- GTP C10H12N5O14P3 + 2 H2O + tl_term_b0099_1_rib_cplx -> EF-G.GDP + EF-Tu.GDP + RF2_mono_inact + RF3_mono.GDP_inact + Rrf_mono_inact + b0099 [aa] + b0099_mRNA_2 + GDP C10H12N5O11P2 + 3 H+ + leu1_tRNA + 3 Phosphate + rib_70. tl_term_b0099_1_rib2, no gene assigned.
- b0099_mRNA_2 -> b0099_mRNA_1 + b0099_min_slack + b0099_max_slack. b0099_CONV2, no gene assigned.
- 3 RF2_mono + 3 RF3_mono.GDP + 3 Rrf_mono + rib_70_elo2_b0099_3_cplx <-> tl_term_b0099_3_rib_cplx. tl_term_b0099_3_rib1, no gene assigned.
- 3 GTP C10H12N5O14P3 + 6 H2O + tl_term_b0099_3_rib_cplx -> 3 EF-G.GDP + 3 EF-Tu.GDP + 3 RF2_mono_inact + 3 RF3_mono.GDP_inact + 3 Rrf_mono_inact + 3 b0099 [aa] + b0099_mRNA_2 + 3 GDP C10H12N5O11P2 + 9 H+ + 3 leu1_tRNA + 9 Phosphate + 3 rib_70. tl_term_b0099_3_rib2, no gene assigned.
- 7 RF2_mono + 7 RF3_mono.GDP + 7 Rrf_mono + rib_70_elo2_b0099_7_cplx <-> tl_term_b0099_7_rib_cplx. tl_term_b0099_7_rib1, no gene assigned.
- 7 GTP C10H12N5O14P3 + 14 H2O + tl_term_b0099_7_rib_cplx -> 7 EF-G.GDP + 7 EF-Tu.GDP + 7 RF2_mono_inact + 7 RF3_mono.GDP_inact + 7 Rrf_mono_inact + 7 b0099 [aa] + b0099_mRNA_2 + 7 GDP C10H12N5O11P2 + 21 H+ + 7 leu1_tRNA + 21 Phosphate + 7 rib_70. tl_term_b0099_7_rib2, no gene assigned.
- RF1_mono + RF3_mono.GDP + Rrf_mono + rib_70_elo2_b0101_1_cplx <-> tl_term_b0101_1_rib_cplx. tl_term_b0101_1_rib1, no gene assigned.
- GTP C10H12N5O14P3 + 2 H2O + tl_term_b0101_1_rib_cplx -> EF-G.GDP + EF-Tu.GDP + RF1_mono_inact + RF3_mono.GDP_inact + Rrf_mono_inact + b0101 [aa] + b0101_mRNA_2 + GDP C10H12N5O11P2 + gln1_tRNA + 3 H+ + 3 Phosphate + rib_70. tl_term_b0101_1_rib2, no gene assigned.
- b0101_mRNA_2 -> b0101_mRNA_1 + b0101_min_slack + b0101_max_slack. b0101_CONV2, no gene assigned.
- 3 RF1_mono + 3 RF3_mono.GDP + 3 Rrf_mono + rib_70_elo2_b0101_3_cplx <-> tl_term_b0101_3_rib_cplx. tl_term_b0101_3_rib1, no gene assigned.
- 3 GTP C10H12N5O14P3 + 6 H2O + tl_term_b0101_3_rib_cplx -> 3 EF-G.GDP + 3 EF-Tu.GDP + 3 RF1_mono_inact + 3 RF3_mono.GDP_inact + 3 Rrf_mono_inact + 3 b0101 [aa] + b0101_mRNA_2 + 3 GDP C10H12N5O11P2 + 3 gln1_tRNA + 9 H+ + 9 Phosphate + 3 rib_70. tl_term_b0101_3_rib2, no gene assigned.
- 14 RF1_mono + 14 RF3_mono.GDP + 14 Rrf_mono + rib_70_elo2_b0102_14_cplx <-> tl_term_b0102_14_rib_cplx. tl_term_b0102_14_rib1, no gene assigned.
- 14 GTP C10H12N5O14P3 + 28 H2O + tl_term_b0102_14_rib_cplx -> 14 EF-G.GDP + 14 EF-Tu.GDP + 14 RF1_mono_inact + 14 RF3_mono.GDP_inact + 14 Rrf_mono_inact + 14 b0102 [aa] + b0102_mRNA_2 + 14 cysT_tRNA + 14 GDP C10H12N5O11P2 + 42 H+ + 42 Phosphate + 14 rib_70. tl_term_b0102_14_rib2, no gene assigned.
- b0102_mRNA_2 -> b0102_mRNA_1 + b0102_min_slack + b0102_max_slack. b0102_CONV2, no gene assigned.
- 14 RF2_mono + 14 RF3_mono.GDP + 14 Rrf_mono + rib_70_elo2_b0102_14_cplx <-> tl_term_b0102_14_rib_cplx2. tl_term_b0102_14_rib_RF2_1, no gene assigned.
- 14 GTP C10H12N5O14P3 + 28 H2O + tl_term_b0102_14_rib_cplx2 -> 14 EF-G.GDP + 14 EF-Tu.GDP + 14 RF2_mono_inact + 14 RF3_mono.GDP_inact + 14 Rrf_mono_inact + 14 b0102 [aa] + b0102_mRNA_2 + 14 cysT_tRNA + 14 GDP C10H12N5O11P2 + 42 H+ + 42 Phosphate + 14 rib_70. tl_term_b0102_14_rib_RF2_2, no gene assigned.
- RF1_mono + RF3_mono.GDP + Rrf_mono + rib_70_elo2_b0102_1_cplx <-> tl_term_b0102_1_rib_cplx. tl_term_b0102_1_rib1, no gene assigned.
- GTP C10H12N5O14P3 + 2 H2O + tl_term_b0102_1_rib_cplx -> EF-G.GDP + EF-Tu.GDP + RF1_mono_inact + RF3_mono.GDP_inact + Rrf_mono_inact + b0102 [aa] + b0102_mRNA_2 + cysT_tRNA + GDP C10H12N5O11P2 + 3 H+ + 3 Phosphate + rib_70. tl_term_b0102_1_rib2, no gene assigned.
- RF2_mono + RF3_mono.GDP + Rrf_mono + rib_70_elo2_b0102_1_cplx <-> tl_term_b0102_1_rib_cplx2. tl_term_b0102_1_rib_RF2_1, no gene assigned.
- GTP C10H12N5O14P3 + 2 H2O + tl_term_b0102_1_rib_cplx2 -> EF-G.GDP + EF-Tu.GDP + RF2_mono_inact + RF3_mono.GDP_inact + Rrf_mono_inact + b0102 [aa] + b0102_mRNA_2 + cysT_tRNA + GDP C10H12N5O11P2 + 3 H+ + 3 Phosphate + rib_70. tl_term_b0102_1_rib_RF2_2, no gene assigned.
- 7 RF1_mono + 7 RF3_mono.GDP + 7 Rrf_mono + rib_70_elo2_b0102_7_cplx <-> tl_term_b0102_7_rib_cplx. tl_term_b0102_7_rib1, no gene assigned.
- 7 GTP C10H12N5O14P3 + 14 H2O + tl_term_b0102_7_rib_cplx -> 7 EF-G.GDP + 7 EF-Tu.GDP + 7 RF1_mono_inact + 7 RF3_mono.GDP_inact + 7 Rrf_mono_inact + 7 b0102 [aa] + b0102_mRNA_2 + 7 cysT_tRNA + 7 GDP C10H12N5O11P2 + 21 H+ + 21 Phosphate + 7 rib_70. tl_term_b0102_7_rib2, no gene assigned.
- 7 RF2_mono + 7 RF3_mono.GDP + 7 Rrf_mono + rib_70_elo2_b0102_7_cplx <-> tl_term_b0102_7_rib_cplx2. tl_term_b0102_7_rib_RF2_1, no gene assigned.
- 7 GTP C10H12N5O14P3 + 14 H2O + tl_term_b0102_7_rib_cplx2 -> 7 EF-G.GDP + 7 EF-Tu.GDP + 7 RF2_mono_inact + 7 RF3_mono.GDP_inact + 7 Rrf_mono_inact + 7 b0102 [aa] + b0102_mRNA_2 + 7 cysT_tRNA + 7 GDP C10H12N5O11P2 + 21 H+ + 21 Phosphate + 7 rib_70. tl_term_b0102_7_rib_RF2_2, no gene assigned.
- 12 RF1_mono + 12 RF3_mono.GDP + 12 Rrf_mono + rib_70_elo2_b0103_12_cplx <-> tl_term_b0103_12_rib_cplx. tl_term_b0103_12_rib1, no gene assigned.
- 12 GTP C10H12N5O14P3 + 24 H2O + tl_term_b0103_12_rib_cplx -> 12 EF-G.GDP + 12 EF-Tu.GDP + 12 RF1_mono_inact + 12 RF3_mono.GDP_inact + 12 Rrf_mono_inact + 12 b0103 [aa] + b0103_mRNA_2 + 12 GDP C10H12N5O11P2 + 36 H+ + 36 Phosphate + 12 pro1_tRNA + 12 rib_70. tl_term_b0103_12_rib2, no gene assigned.
- b0103_mRNA_2 -> b0103_mRNA_1 + b0103_min_slack + b0103_max_slack. b0103_CONV2, no gene assigned.
- 12 RF2_mono + 12 RF3_mono.GDP + 12 Rrf_mono + rib_70_elo2_b0103_12_cplx <-> tl_term_b0103_12_rib_cplx2. tl_term_b0103_12_rib_RF2_1, no gene assigned.
- 12 GTP C10H12N5O14P3 + 24 H2O + tl_term_b0103_12_rib_cplx2 -> 12 EF-G.GDP + 12 EF-Tu.GDP + 12 RF2_mono_inact + 12 RF3_mono.GDP_inact + 12 Rrf_mono_inact + 12 b0103 [aa] + b0103_mRNA_2 + 12 GDP C10H12N5O11P2 + 36 H+ + 36 Phosphate + 12 pro1_tRNA + 12 rib_70. tl_term_b0103_12_rib_RF2_2, no gene assigned.
- RF1_mono + RF3_mono.GDP + Rrf_mono + rib_70_elo2_b0103_1_cplx <-> tl_term_b0103_1_rib_cplx. tl_term_b0103_1_rib1, no gene assigned.
- GTP C10H12N5O14P3 + 2 H2O + tl_term_b0103_1_rib_cplx -> EF-G.GDP + EF-Tu.GDP + RF1_mono_inact + RF3_mono.GDP_inact + Rrf_mono_inact + b0103 [aa] + b0103_mRNA_2 + GDP C10H12N5O11P2 + 3 H+ + 3 Phosphate + pro1_tRNA + rib_70. tl_term_b0103_1_rib2, no gene assigned.
- RF2_mono + RF3_mono.GDP + Rrf_mono + rib_70_elo2_b0103_1_cplx <-> tl_term_b0103_1_rib_cplx2. tl_term_b0103_1_rib_RF2_1, no gene assigned.
- GTP C10H12N5O14P3 + 2 H2O + tl_term_b0103_1_rib_cplx2 -> EF-G.GDP + EF-Tu.GDP + RF2_mono_inact + RF3_mono.GDP_inact + Rrf_mono_inact + b0103 [aa] + b0103_mRNA_2 + GDP C10H12N5O11P2 + 3 H+ + 3 Phosphate + pro1_tRNA + rib_70. tl_term_b0103_1_rib_RF2_2, no gene assigned.
- 6 RF1_mono + 6 RF3_mono.GDP + 6 Rrf_mono + rib_70_elo2_b0103_6_cplx <-> tl_term_b0103_6_rib_cplx. tl_term_b0103_6_rib1, no gene assigned.
- 6 GTP C10H12N5O14P3 + 12 H2O + tl_term_b0103_6_rib_cplx -> 6 EF-G.GDP + 6 EF-Tu.GDP + 6 RF1_mono_inact + 6 RF3_mono.GDP_inact + 6 Rrf_mono_inact + 6 b0103 [aa] + b0103_mRNA_2 + 6 GDP C10H12N5O11P2 + 18 H+ + 18 Phosphate + 6 pro1_tRNA + 6 rib_70. tl_term_b0103_6_rib2, no gene assigned.
- 6 RF2_mono + 6 RF3_mono.GDP + 6 Rrf_mono + rib_70_elo2_b0103_6_cplx <-> tl_term_b0103_6_rib_cplx2. tl_term_b0103_6_rib_RF2_1, no gene assigned.
- 6 GTP C10H12N5O14P3 + 12 H2O + tl_term_b0103_6_rib_cplx2 -> 6 EF-G.GDP + 6 EF-Tu.GDP + 6 RF2_mono_inact + 6 RF3_mono.GDP_inact + 6 Rrf_mono_inact + 6 b0103 [aa] + b0103_mRNA_2 + 6 GDP C10H12N5O11P2 + 18 H+ + 18 Phosphate + 6 pro1_tRNA + 6 rib_70. tl_term_b0103_6_rib_RF2_2, no gene assigned.
- 10 RF1_mono + 10 RF3_mono.GDP + 10 Rrf_mono + rib_70_elo2_b0104_10_cplx <-> tl_term_b0104_10_rib_cplx. tl_term_b0104_10_rib1, no gene assigned.
- 10 GTP C10H12N5O14P3 + 20 H2O + tl_term_b0104_10_rib_cplx -> 10 EF-G.GDP + 10 EF-Tu.GDP + 10 RF1_mono_inact + 10 RF3_mono.GDP_inact + 10 Rrf_mono_inact + 10 b0104 [aa] + b0104_mRNA_2 + 10 GDP C10H12N5O11P2 + 30 H+ + 10 leu1_tRNA + 30 Phosphate + 10 rib_70. tl_term_b0104_10_rib2, no gene assigned.
- b0104_mRNA_2 -> b0104_mRNA_1 + b0104_min_slack + b0104_max_slack. b0104_CONV2, no gene assigned.
- 10 RF2_mono + 10 RF3_mono.GDP + 10 Rrf_mono + rib_70_elo2_b0104_10_cplx <-> tl_term_b0104_10_rib_cplx2. tl_term_b0104_10_rib_RF2_1, no gene assigned.
- 10 GTP C10H12N5O14P3 + 20 H2O + tl_term_b0104_10_rib_cplx2 -> 10 EF-G.GDP + 10 EF-Tu.GDP + 10 RF2_mono_inact + 10 RF3_mono.GDP_inact + 10 Rrf_mono_inact + 10 b0104 [aa] + b0104_mRNA_2 + 10 GDP C10H12N5O11P2 + 30 H+ + 10 leu1_tRNA + 30 Phosphate + 10 rib_70. tl_term_b0104_10_rib_RF2_2, no gene assigned.
- RF1_mono + RF3_mono.GDP + Rrf_mono + rib_70_elo2_b0104_1_cplx <-> tl_term_b0104_1_rib_cplx. tl_term_b0104_1_rib1, no gene assigned.
- GTP C10H12N5O14P3 + 2 H2O + tl_term_b0104_1_rib_cplx -> EF-G.GDP + EF-Tu.GDP + RF1_mono_inact + RF3_mono.GDP_inact + Rrf_mono_inact + b0104 [aa] + b0104_mRNA_2 + GDP C10H12N5O11P2 + 3 H+ + leu1_tRNA + 3 Phosphate + rib_70. tl_term_b0104_1_rib2, no gene assigned.
- RF2_mono + RF3_mono.GDP + Rrf_mono + rib_70_elo2_b0104_1_cplx <-> tl_term_b0104_1_rib_cplx2. tl_term_b0104_1_rib_RF2_1, no gene assigned.
- GTP C10H12N5O14P3 + 2 H2O + tl_term_b0104_1_rib_cplx2 -> EF-G.GDP + EF-Tu.GDP + RF2_mono_inact + RF3_mono.GDP_inact + Rrf_mono_inact + b0104 [aa] + b0104_mRNA_2 + GDP C10H12N5O11P2 + 3 H+ + leu1_tRNA + 3 Phosphate + rib_70. tl_term_b0104_1_rib_RF2_2, no gene assigned.
- 20 RF1_mono + 20 RF3_mono.GDP + 20 Rrf_mono + rib_70_elo2_b0104_20_cplx <-> tl_term_b0104_20_rib_cplx. tl_term_b0104_20_rib1, no gene assigned.
- 20 GTP C10H12N5O14P3 + 40 H2O + tl_term_b0104_20_rib_cplx -> 20 EF-G.GDP + 20 EF-Tu.GDP + 20 RF1_mono_inact + 20 RF3_mono.GDP_inact + 20 Rrf_mono_inact + 20 b0104 [aa] + b0104_mRNA_2 + 20 GDP C10H12N5O11P2 + 60 H+ + 20 leu1_tRNA + 60 Phosphate + 20 rib_70. tl_term_b0104_20_rib2, no gene assigned.
- 20 RF2_mono + 20 RF3_mono.GDP + 20 Rrf_mono + rib_70_elo2_b0104_20_cplx <-> tl_term_b0104_20_rib_cplx2. tl_term_b0104_20_rib_RF2_1, no gene assigned.
- 20 GTP C10H12N5O14P3 + 40 H2O + tl_term_b0104_20_rib_cplx2 -> 20 EF-G.GDP + 20 EF-Tu.GDP + 20 RF2_mono_inact + 20 RF3_mono.GDP_inact + 20 Rrf_mono_inact + 20 b0104 [aa] + b0104_mRNA_2 + 20 GDP C10H12N5O11P2 + 60 H+ + 20 leu1_tRNA + 60 Phosphate + 20 rib_70. tl_term_b0104_20_rib_RF2_2, no gene assigned.
- 17 RF1_mono + 17 RF3_mono.GDP + 17 Rrf_mono + rib_70_elo2_b0109_17_cplx <-> tl_term_b0109_17_rib_cplx. tl_term_b0109_17_rib1, no gene assigned.
- 17 GTP C10H12N5O14P3 + 34 H2O + tl_term_b0109_17_rib_cplx -> 17 EF-G.GDP + 17 EF-Tu.GDP + 17 RF1_mono_inact + 17 RF3_mono.GDP_inact + 17 Rrf_mono_inact + 17 arg1_tRNA + 17 b0109 [aa] + b0109_mRNA_2 + 17 GDP C10H12N5O11P2 + 51 H+ + 51 Phosphate + 17 rib_70. tl_term_b0109_17_rib2, no gene assigned.
- b0109_mRNA_2 -> b0109_mRNA_1 + b0109_min_slack + b0109_max_slack. b0109_CONV2, no gene assigned.
- 17 RF2_mono + 17 RF3_mono.GDP + 17 Rrf_mono + rib_70_elo2_b0109_17_cplx <-> tl_term_b0109_17_rib_cplx2. tl_term_b0109_17_rib_RF2_1, no gene assigned.
- 17 GTP C10H12N5O14P3 + 34 H2O + tl_term_b0109_17_rib_cplx2 -> 17 EF-G.GDP + 17 EF-Tu.GDP + 17 RF2_mono_inact + 17 RF3_mono.GDP_inact + 17 Rrf_mono_inact + 17 arg1_tRNA + 17 b0109 [aa] + b0109_mRNA_2 + 17 GDP C10H12N5O11P2 + 51 H+ + 51 Phosphate + 17 rib_70. tl_term_b0109_17_rib_RF2_2, no gene assigned.
- RF1_mono + RF3_mono.GDP + Rrf_mono + rib_70_elo2_b0109_1_cplx <-> tl_term_b0109_1_rib_cplx. tl_term_b0109_1_rib1, no gene assigned.
- GTP C10H12N5O14P3 + 2 H2O + tl_term_b0109_1_rib_cplx -> EF-G.GDP + EF-Tu.GDP + RF1_mono_inact + RF3_mono.GDP_inact + Rrf_mono_inact + arg1_tRNA + b0109 [aa] + b0109_mRNA_2 + GDP C10H12N5O11P2 + 3 H+ + 3 Phosphate + rib_70. tl_term_b0109_1_rib2, no gene assigned.
- RF2_mono + RF3_mono.GDP + Rrf_mono + rib_70_elo2_b0109_1_cplx <-> tl_term_b0109_1_rib_cplx2. tl_term_b0109_1_rib_RF2_1, no gene assigned.